Roseburia_inulinivorans (ChildrenGutMicrobialGEMs): Citrate cycle (TCA cycle)
Organism: Roseburia inulinivorans
4 reactions.

- NADP + Isocitrate ⇌ H+ + Oxalosuccinate + NADPH in the cytosol. Isocitrate:NADP+ oxidoreductase (decarboxylating) (EC 1.1.1.42), no gene assigned. KEGG R01899.
- H+ + Oxalosuccinate → CO2 + 2-Oxoglutarate in the cytosol. Oxalosuccinate:NADP+ oxidoreductase (decarboxylating) (EC 1.1.1.42), no gene assigned. KEGG R00268.
- L-Malate ⇌ Fumarate + H2O in the cytosol. (S)-Malate hydro-lyase (EC 4.2.1.2), no gene assigned. KEGG R01082.
- Acetyl-CoA + H2O + Oxaloacetate → H+ + CoA + Citrate in the cytosol. Citrate oxaloacetate-lyase ((pro-3S)-CH2COO- -> acetyl-CoA) (EC 2.3.3.1), no gene assigned. KEGG R00351.